Kluyvera_ascorbata_ATCC_33433 (opencobra/cobratoolbox): CoA synthesis
Organism: Kluyvera ascorbata ATCC 33433
13 reactions and 11 genes.

reaction | equation | compartment | EC | gene rule | PMID
r0578: ATP:Pantothenate 4-Phosphotransferase | ATP + pantetheine <-> ADP + proton + Pantetheine 4-phosphate | cytosol | - | g.241367.CDS.4357 | -
PTPAT: Phosphopantetheine Adenylyltransferase (Ec 2.7.7.3) | ATP + proton + Pantetheine 4-phosphate -> Dephospho-CoA + Diphosphate | cytosol | - | g.241367.CDS.2871 | -
DPCOAK: Dephospho Coenzyme A Kinase | ATP + Dephospho-CoA -> ADP + Coenzyme A + proton | cytosol | 2.7.1.24 | g.241367.CDS.1342 | -
2DHPL: 2 dehydropantoate formaldehyde lyase 3 methyl 2 oxobutanoate forming | 2-Dehydropantoate <-> 3-methyl-2-oxobutanoate + formaldehyde | cytosol | - | g.241367.CDS.3077 | -
MOHMT: 3-methyl-2-oxobutanoate hydroxymethyltransferase | 3-methyl-2-oxobutanoate + Water + 5,10-Methylenetetrahydrofolate -> 2-Dehydropantoate + 5,6,7,8-Tetrahydrofolate | cytosol | 2.1.2.11 | g.241367.CDS.437 or g.241367.CDS.3077 | -
DPRr: 2 dehydropantoate 2 reductase | 2-Dehydropantoate + proton + Nicotinamide adenine dinucleotide phosphate - reduced <-> Nicotinamide adenine dinucleotide phosphate + (R)-Pantoate | cytosol | - | g.241367.CDS.3160 or g.241367.CDS.2838 or g.241367.CDS.2838 | -
PANTS: pantothenate synthase | beta-alanine + ATP + (R)-Pantoate -> AMP + proton + (R)-Pantothenate + Diphosphate | cytosol | 6.3.2.1 | g.241367.CDS.442 | -
PNTK: Pantothenate Kinase | ATP + (R)-Pantothenate -> D-4-Phosphopantothenate + ADP + proton | cytosol | 2.7.1.33 | g.241367.CDS.4357 or g.241367.CDS.4357 | -
PPNCL3: Phosphopantothenate-Cysteine Ligase | D-4-Phosphopantothenate + ATP + L-cysteine -> N-((R)-4-Phosphopantothenoyl)-L-cysteine + AMP + proton + Diphosphate | cytosol | 6.3.2, 6.3.2.5 | g.241367.CDS.3409 | -
PPCDC: Phosphopantothenoylcysteine Decarboxylase | N-((R)-4-Phosphopantothenoyl)-L-cysteine + proton -> carbon dioxide + Pantetheine 4-phosphate | cytosol | 4.1.1.36 | g.241367.CDS.3409 and g.241367.CDS.3409 | -
r0671: (R)-4-Phosphopantothenate:L-Cysteine Ligase Ec:6.3.2.5 | D-4-Phosphopantothenate + CTP + L-cysteine -> N-((R)-4-Phosphopantothenoyl)-L-cysteine + CMP + proton + Diphosphate | cytosol | - | g.241367.CDS.3409 | -
ACPS1: acyl-carrier protein synthase | apoprotein + Coenzyme A -> acyl carrier protein + proton + adenosine 3,5-bismonophosphate(4-) | cytosol | 2.7.8.7 | g.241367.CDS.815 | -
ACPpds: [acyl-carrier-protein] phosphodiesterase | acyl carrier protein + Water -> apoprotein + proton + Pantetheine 4-phosphate | cytosol | 3.1.4.14 | g.241367.CDS.2928 | -